One subsystem of 45067.5 (emmamglass/PATHGENN), a genome-scale metabolic model of Legionella lansingensis: 3 reactions and 1 gene.
The model file names no subsystems; reactions are grouped by the subsystem or pathway that their identifiers have in BiGG, VMH, KEGG or MetaCyc, so a group may be only a fragment of its pathway.

- Limonene + NADPH + O2 + H+ -> (-)-trans-Carveol + H2O + NADP in the cytosol. (-)-Limonene,NADPH:oxygen oxidoreductase (6-hydroxylating) (EC 1.14.13.48), encoded by ag:AAC25032.
- NADP + (-)-trans-Carveol <-> Carvol + NADPH + H+ in the cytosol. Carveol Dehydrogenase (EC 1.1.1.243), encoded by ag:AAC25032.
- NADPH + O2 + H+ + Limonene -> Perillyl alcohol + H2O + NADP in the cytosol. (-)-Limonene,NADPH:oxygen oxidoreductase (7-hydroxylating) (EC 1.14.13.49), encoded by ag:AAC25032.

Subsystem: Monoterpenoid biosynthesis